Bacterial chemotaxis - Granulibacter bethesdensis CGDNIH4
KEGG pathway gbs02030
Organism: Granulibacter bethesdensis CGDNIH4 (Prokaryotes > Bacteria > Alphaproteobacteria > Granulibacter)
The steps and any description are KEGG's general ones. This genome's genes are matched to them by orthology.
Class: Cellular Processes > Cell motility

Genes:
- GbCGDNIH4_1133: Protein-glutamate methylesterase [K13924; EC 2.1.1.80, 3.1.1.61]
